Organism: Saccharomyces cerevisiae
Category: Metabolite Pathway / Metabolic

## Description
The biosynthesis of cardiolipin (CL) begins in the endoplasmic reticulum. Glycerone phosphate interacts with an NADPH resulting in the release of NADP and glycerol 3-phosphate. Glycerol 3-phosphate reacts with glycerol-3-phosphate O-acyltransferase resulting in the release of 1-acyl-sn-glycerol 3-phosphate (lysophosphatidic acid or LysoPA). The resulting compound reacts with an acyl-CoA via lysophosphatidate acyltransferase, resulting in the release of a phosphatidic acid (PA or 1,2-diacyl-sn-glycerol 3-phosphate). Phosphatidic acid is transported to the mitochondrial outer membrane. Once in, it gets transported into the mitochondrial inner membrane. The phosphatidic acid reacts with cytidine triphosphate through a phosphatidate cytidyltransferase resulting in the release of a CDP-diacylglycerol (CDP-DG). The resulting compound reacts with a glycerol 3-phosphate through a CDP-diacylglycerol-glycerol-3-phosphate 3-phosphatidyltransferase resulting in the release of cytidine monophosphate and phosphatidylglycerophosphate (PGP). PGP reacts with phosphatidylglycerophosphatase GEP4 resulting in the release of phosphatidylglycerol (PG). PG reacts with a CDP-DG through a cardiolipin synthase resulting in the release of CL and cytidine monophosphate. Cardiolipin remodelling begins with the removal of an acyl chain to form 1-monolysocardiolipin (1-MLCL) via the lipase Cld1p. This is followed by the enzyme Taz1p transferring an acyl chain from a phospholipid (e.g. phosphatidylcholine) to reform cardiolipin.

## Proteins
Glycerol-3-phosphate O-acyltransferase 2 (GPT2, P36148); Glycerol-3-phosphate O-acyltransferase 1 (SCT1, P32784); acyl-CoA:lyso-phospholipid acyltransferase (ALE1, Q08548); Probable 1-acyl-sn-glycerol-3-phosphate acyltransferase (SLC1, P33333); Lipase 4 (TGL4, P36165); Lysophosphatidic acid:oleoyl-CoA acyltransferase 1 (LOA1, Q06508); Lipase 5 (TGL5, Q12043); CDP-diacylglycerol--glycerol-3-phosphate 3-phosphatidyltransferase (PGS1, P25578); Phosphatidate cytidylyltransferase, mitochondrial (TAM41, P53230); Phosphatidylglycerophosphatase GEP4, mitochondrial (GEP4, P38812); Protein UPS1, mitochondrial (UPS1, Q05776); Mitochondrial distribution and morphology protein 34 (MDM34, P53083); Phosphatidate cytidylyltransferase (CDS1, P38221); Mitochondrial distribution and morphology protein 35 (MDM35, O60200); Maintenance of mitochondrial morphology protein 1 (MMM1, P41800); Mitochondrial distribution and morphology protein 10 (MDM10, P18409); Mitochondrial distribution and morphology protein 12 (MDM12, Q92328); Cardiolipin synthase (CMP-forming) (CRD1, Q07560); lipase Cldp1 (CENPK1137D_3078, N1P9W4); transacylase Taz1p (CENPK1137D_1833, N1NWI7)

## Metabolites
(2E)-Hexadecenoyl-CoA; 1-MLCL(0:0/16:0/16:0/16:0); 1-palmitoylglycerol 3-phosphate; 2-MLCL(16:0/16:0/16:0/0:0); CDP-DG(14:0/15:1(11Z)); CDP-DG(16:0/25:0); CL(14:0/15:1(11Z)/16:0/25:0); Coenzyme A; Cytidine monophosphate; Cytidine triphosphate; Glycerol 3-phosphate; Glycerone phosphate; Hydrogen Ion; NADP; NADPH; PA(14:0/15:1(11Z)); PG(16:0/16:0); PGP(16:0/16:0); Palmityl-CoA; Phosphate; Pyrophosphate; Water

## Reactions and transport
1. Hydrogen Ion + Glycerone phosphate + NADPH => NADP + Glycerol 3-phosphate
2. (2E)-Hexadecenoyl-CoA + Glycerol 3-phosphate => Coenzyme A + 1-palmitoylglycerol 3-phosphate; catalyst: Glycerol-3-phosphate O-acyltransferase (GPT2, SCT1)
3. Palmityl-CoA + 1-palmitoylglycerol 3-phosphate => Coenzyme A + PA(14:0/15:1(11Z)); catalyst: oleoyl-CoA: lysophosphatidate acyltransferase (LOA1, ALE1, TGL4, SLC1, TGL5)
4. Transport: PA(14:0/15:1(11Z)) [Mitochondrial Outer Membrane] => PA(14:0/15:1(11Z)) [Inner Membrane]; transporter: Ups1/Mdm35p heterodimer (UPS1, MDM35)
5. Transport: PA(14:0/15:1(11Z)) [Endoplasmic Reticulum] => PA(14:0/15:1(11Z)) [Mitochondrial Outer Membrane]; transporter: ERMES COMPLEX (MMM1, MDM12, MDM10, MDM34)
6. Cytidine triphosphate + PA(14:0/15:1(11Z)) + Hydrogen Ion => CDP-DG(14:0/15:1(11Z)) + Pyrophosphate; catalyst: Phosphatidate cytidylyltransferase (CDS1, TAM41); EC 2.7.7.41
7. CDP-DG(14:0/15:1(11Z)) + Glycerol 3-phosphate => Cytidine monophosphate + PGP(16:0/16:0) + Hydrogen Ion; catalyst: CDP-diacylglycerol--glycerol-3-phosphate 3-phosphatidyltransferase (PGS1); EC 2.7.8.5
8. Water + PGP(16:0/16:0) => PG(16:0/16:0) + Phosphate; catalyst: Phosphatidylglycerophosphatase GEP4, mitochondrial (GEP4); EC 3.1.3.27
9. PG(16:0/16:0) + CDP-DG(16:0/25:0) => Cytidine monophosphate + CL(14:0/15:1(11Z)/16:0/25:0) + Hydrogen Ion; catalyst: Cardiolipin synthase (CMP-forming) (CRD1); EC 2.7.8.41
10. CL(14:0/15:1(11Z)/16:0/25:0) => CL(14:0/15:1(11Z)/16:0/25:0) (the change is not specified)
11. CL(14:0/15:1(11Z)/16:0/25:0) => 1-MLCL(0:0/16:0/16:0/16:0); catalyst: lipase Cldp1 (CENPK1137D_3078)
12. 1-MLCL(0:0/16:0/16:0/16:0) => 2-MLCL(16:0/16:0/16:0/0:0)
13. 2-MLCL(16:0/16:0/16:0/0:0) => 2-MLCL(16:0/16:0/16:0/0:0) (the change is not specified)
14. 2-MLCL(16:0/16:0/16:0/0:0) => CL(14:0/15:1(11Z)/16:0/25:0); catalyst: transacylase Taz1p (CENPK1137D_1833)

## References
PMID 8196651, PMID 7961476, PMID 15210723, PMID 7476212, PMID 8789261, PMID 9169874, PMID 11544256, PMID 8196765, PMID 24374639, PMID 7608137, PMID 1332308, PMID 8972579, PMID 8203164

Pathway: Cardiolipin Biosynthesis CL(14:0/15:1(11Z)/16:0/25:0) (SMP0007967, PW008825)